One subsystem of AGORA2 Salmonella enterica subsp enterica serovar Enteritidis str CDC 2010K 1882, a genome-scale metabolic model of Salmonella enterica subsp enterica serovar Enteritidis str CDC 2010K 1882, version 2.01: 3 reactions and 2 genes.

1. nitric oxide dioxygenase, EC 1.14.12.17
   NADH + 2 Nitric oxide + 2 O2 => H+ + NAD+ + 2 Nitrate  (cytosol)
   Genes: 882872.3.4109_88.peg
   MetaNetX MNXR3849

2. nitric oxide dioxygenase, EC 1.14.12.17
   NADPH + 2 Nitric oxide + 2 O2 => H+ + NADP+ + 2 Nitrate  (cytosol)
   Genes: 882872.3.4109_88.peg
   MetaNetX MNXR3850

3. Ureidoglycolate hydrolase, EC 3.5.3.19
   H2O + 2 H+ + (-)-Ureidoglycolate => CO2 + glyoxylate + 2 Ammonium  (cytosol)
   Genes: SEEE1882_RS41525
   MetaNetX MNXR84388

Subsystem: Nitrogen metabolism